# Amino sugar and nucleotide sugar metabolism - Polynucleobacter sp. HIN6
KEGG pathway polh00520
Organism: Polynucleobacter sp. HIN6 (Prokaryotes > Bacteria > Betaproteobacteria > Polynucleobacter)
The steps and any description are KEGG's general ones. This genome's genes are matched to them by orthology.
Only part of this genome's gene assignments is listed here.
Class: Metabolism > Glycan biosynthesis and metabolism

[Reactions]
* alpha-D-Glucosamine 1-phosphate => N-Acetyl-alpha-D-glucosamine 1-phosphate. Acetyl-CoA + alpha-D-Glucosamine 1-phosphate <=> CoA + N-Acetyl-alpha-D-glucosamine 1-phosphate (R05332, EC 2.3.1.157). Catalysed by bifunctional UDP-N-acetylglucosamine pyrophosphorylase / glucosamine-1-phosphate N-acetyltransferase: glmU (PHIN6_17080).
* N-Acetyl-alpha-D-glucosamine 1-phosphate => UDP-N-acetyl-alpha-D-glucosamine. UTP + N-Acetyl-alpha-D-glucosamine 1-phosphate <=> Diphosphate + UDP-N-acetyl-alpha-D-glucosamine (R00416, EC 2.7.7.23). Catalysed by bifunctional UDP-N-acetylglucosamine pyrophosphorylase / glucosamine-1-phosphate N-acetyltransferase: glmU.
